bin_126 (David-Lee86/min-com-choc): L-leucine biosynthesis
Organism: an organism or community that the file does not name
6 reactions and 7 genes.

- (2R,3S)-3-isopropylmalate + NAD+ => (2S)-2-isopropyl-3-oxosuccinate + NADH + H+ in the cytosol. 3-Isopropylmalate:NAD+ oxidoreductase, no gene assigned.
- H+ + (2S)-2-isopropyl-3-oxosuccinate => 4-methyl-2-oxopentanoate + CO2 in the cytosol. 2-Oxo-4-methyl-3-carboxypentanoate decarboxylation, no gene assigned.
- L-leucine + 2-oxoglutarate <=> L-glutamate + 4-methyl-2-oxopentanoate in the cytosol. L-Leucine:2-oxoglutarate aminotransferase, encoded by (bin_126_contig1_123794_124594_+) or (bin_126_contig3_40617_41090_+) or (bin_126_contig3_39970_40608_+).
- (2R,3S)-3-isopropylmalate <=> 2-isopropylmaleate + H2O in the cytosol. 3-isopropylmalate dehydratase, no gene assigned.
- 2-isopropylmaleate + H2O <=> (2S)-2-isopropylmalate in the cytosol. 3-isopropylmalate dehydratase, no gene assigned.
- acetyl-CoA + 3-methyl-2-oxobutanoate + H2O => (2S)-2-isopropylmalate + CoA + H+ in the cytosol. 3-Carboxy-3-hydroxy-4-methylpentanoate 3-methyl-2-oxobutanoate-lyase, encoded by (bin_126_contig2_209574_209945_-) or (bin_126_contig2_208712_209341_-) or (bin_126_contig2_209305_209559_-) or (bin_126_contig2_208359_208787_-).

Genes: bin_126_contig1_123794_124594_+, bin_126_contig3_40617_41090_+, bin_126_contig3_39970_40608_+, bin_126_contig2_209574_209945_-, bin_126_contig2_208712_209341_-, bin_126_contig2_209305_209559_-, bin_126_contig2_208359_208787_-